One subsystem of 1262998.0 (lanl/friendlyNets), a genome-scale metabolic model of Firmicutes bacterium CAG:102: 13 reactions and 20 genes.
The model file names no subsystems; reactions are grouped by the subsystem or pathway that their identifiers have in BiGG, VMH, KEGG or MetaCyc, so a group may be only a fragment of its pathway.

reaction | equation | compartment | EC | gene rule | PMID
D-Glyceraldehyde-3-phosphate:NAD+ oxidoreductase(phosphorylating) | Glyceraldehyde3-phosphate + NAD + Phosphate <=> 1,3-Bisphospho-D-glycerate + NADH + H+ | cytosol | 1.2.1.12, 1.2.1.59 | CCX40988.1 or CCX40985.1 | -
ATP:3-phospho-D-glycerate 1-phosphotransferase | 3-Phosphoglycerate + ATP <=> ADP + 1,3-Bisphospho-D-glycerate | cytosol | 2.7.2.3 | CCX40280.1 | -
beta-D-Glucose 6-phosphate ketol-isomerase | beta-D-Glucose 6-phosphate <=> D-fructose-6-phosphate | cytosol | 5.3.1.9 | CCX40090.1 | -
(S)-Lactate:NAD+ oxidoreductase | NAD + L-Lactate <=> NADH + Pyruvate + H+ | cytosol | 1.1.1.27 | CCX40319.1 or CCX39426.1 | -
ATP:pyruvate 2-O-phosphotransferase | ATP + Pyruvate => ADP + Phosphoenolpyruvate + H+ | cytosol | 2.7.1.40 | CCX40334.1 | -
2-phospho-D-glycerate hydro-lyase (phosphoenolpyruvate-forming) | 2-Phospho-D-glycerate <=> H2O + Phosphoenolpyruvate | cytosol | 4.2.1.11 | CCX40284.1 | -
pyruvate:thiamin diphosphate acetaldehydetransferase (decarboxylating) | Pyruvate + TPP + H+ => CO2 + 2-Hydroxyethyl-ThPP | cytosol | 1.2.4.1, 2.2.1.6, 4.1.1.1 | CCX40453.1 or ((CCX40034.1 or CCX40842.1) and (CCX40035.1 or CCX40841.1)) | -
2-(alpha-Hydroxyethyl)thiamine diphosphate:lipoamide | Lipoamide + 2-Hydroxyethyl-ThPP <=> TPP + S-Acetyldihydrolipoamide | cytosol | 1.2.4.1 | CCX40453.1 | -
acetyl-CoA:enzyme N6-(dihydrolipoyl)lysine S-acetyltransferase | Dihydrolipoamide + Acetyl-CoA <=> CoA + S-Acetyldihydrolipoamide | cytosol | 2.3.1.12 | CCX40452.1 | -
D-glyceraldehyde-3-phosphate aldose-ketose-isomerase | Glyceraldehyde3-phosphate <=> Glycerone-phosphate | cytosol | 5.3.1.1 | CCX40282.1 | -
2-Phospho-D-glycerate 2,3-phosphomutase | 2-Phospho-D-glycerate <=> 3-Phosphoglycerate | cytosol | 5.4.2.1, 5.4.2.11, 5.4.2.12 | CCX40529.1 or CCX40283.1 | -
Ethanol:NAD+ oxidoreductase | Ethanol + NAD <=> NADH + H+ + Acetaldehyde | cytosol | 1.1.1.1, 1.1.1.71 | CCX40855.1 or CCX40322.1 | -
Acetaldehyde:NAD+ oxidoreductase | H2O + NAD + Acetaldehyde => NADH + Acetate + 2 H+ | cytosol | 1.2.1.3, 1.2.1.5 | CCX40321.1 | -

Genes: CCX40453.1, CCX40334.1, CCX40988.1, CCX40985.1, CCX40321.1, CCX40090.1, CCX40319.1, CCX39426.1, CCX40282.1, CCX40452.1, CCX40280.1, CCX40529.1, CCX40283.1, CCX40855.1, CCX40322.1, CCX40034.1, CCX40842.1, CCX40035.1, CCX40841.1, CCX40284.1

Subsystem: Glycolysis / Gluconeogenesis